Cardiolipin Biosynthesis CL(i-12:0/15:0/18:0/i-18:0) (SMP0679379)

Organism: Rattus norvegicus
Category: Metabolite Pathway / Metabolic
Propagated by homology from SMP0232374

Description:
Cardiolipin (CL) is an important component of the inner mitochondrial membrane where it constitutes about 20% of the total lipid composition. It is essential for the optimal function of numerous enzymes that are involved in mitochondrial energy metabolism (Wikipedia). Cardiolipin biosynthesis occurs mainly in the mitochondria, but there also exists an alternative synthesis route for CDP-diacylglycerol that takes place in the endoplasmic reticulum. This second route may supplement this pathway. All membrane-localized enzymes are coloured dark green in the image. First, dihydroxyacetone phosphate (or glycerone phosphate) from glycolysis is used by the cytosolic enzyme glycerol-3-phosphate dehydrogenase [NAD(+)] to synthesize sn-glycerol 3-phosphate. Second, the mitochondrial outer membrane enzyme glycerol-3-phosphate acyltransferase esterifies an acyl-group to the sn-1 position of sn-glycerol 3-phosphate to form 1-acyl-sn-glycerol 3-phosphate (lysophosphatidic acid or LPA). Third, the enzyme 1-acyl-sn-glycerol-3-phosphate acyltransferase converts LPA into phosphatidic acid (PA or 1,2-diacyl-sn-glycerol 3-phosphate) by esterifying an acyl-group to the sn-2 position of the glycerol backbone. PA is then transferred to the inner mitochondrial membrane to continue cardiolipin synthesis. Fourth, magnesium-dependent phosphatidate cytidylyltransferase catalyzes the conversion of PA into CDP-diacylglycerol. Fifth, CDP-diacylglycerol--glycerol-3-phosphate 3-phosphatidyltransferase synthesizes phosphatidylglycerophosphate (PGP). Sixth, phosphatidylglycerophosphatase and protein-tyrosine phosphatase dephosphorylates PGP to form phosphatidylglycerol (PG). Last, cardiolipin synthase catalyzes the synthesis of cardiolipin by transferring a phosphatidyl group from a second CDP-diacylglycerol to PG. It requires a divalent metal cation cofactor.

References:
PMID 15057822, PMID 22673903, PMID 15489334, PMID 15632090